Staphylococcus_aureus_subsp._aureus_NCTC_8325_SEED_model (yw595/SEED): TCA Cycle
Organism: Staphylococcus aureus subsp. aureus NCTC 8325
14 reactions and 15 genes.

- L-Malate <=> H2O + Fumarate in the cytosol. (S)-Malate hydro-lyase (EC 4.2.1.2), encoded by peg.1872.
- ATP + CoA + Succinate <=> ADP + Phosphate + Succinyl-CoA in the cytosol. Succinate:CoA ligase (ADP-forming) (EC 6.2.1.5), encoded by peg.1165 and peg.1166.
- CO2 + H+ + Succinyl-CoA + Reducedferredoxin <=> CoA + 2-Oxoglutarate + Oxidizedferredoxin in the cytosol. 2-oxoglutarate synthase (rev) (EC 1.2.7.3), encoded by peg.1211 and peg.1212.
- 2-Oxoglutarate + TPP + H+ => CO2 + 3-Carboxy-1-hydroxypropyl-ThPP in the cytosol. 2-Oxoglutarate:Thiamin diphosphate 2-oxidoreductase(decarboxylating (EC 1.2.4.2), encoded by peg.1336.
- Lipoamide + 3-Carboxy-1-hydroxypropyl-ThPP <=> TPP + S-Succinyldihydrolipoamide in the cytosol. 3-Carboxy-1-hydroxypropyl-ThPP:lipoamde (EC 1.2.4.2), encoded by peg.1336.
- Succinyl-CoA + Dihydrolipoamide <=> CoA + S-Succinyldihydrolipoamide in the cytosol. succinyl-CoA:enzyme N6-(dihydrolipoyl)lysine S-succinyltransferase (EC 2.3.1.61), encoded by peg.1335.
- NAD + Dihydrolipoamide <=> NADH + H+ + Lipoamide in the cytosol. Dihydrolipoamide:NAD+ oxidoreductase (EC 1.8.1.4), encoded by (peg.1001) or (peg.1521) or (peg.563).
- FAD + L-Malate <=> Oxaloacetate + FADH2 in the cytosol. (S)-Malate:(acceptor) oxidoreductase (EC 1.1.99.16), encoded by (peg.2501) or (peg.2772).
- H2O + Acetyl-CoA + Oxaloacetate => CoA + H+ + Citrate in the cytosol. Citrate oxaloacetate-lyase ((pro-3S)-CH2COO- -> acetyl-CoA) (EC 2.3.3.3), encoded by peg.1636.
- Citrate <=> Isocitrate in the cytosol. citrate hydro-lyase (EC 4.2.1.3), encoded by peg.1287.
- NADP + Isocitrate <=> NADPH + H+ + Oxalosuccinate in the cytosol. Isocitrate:NADP+ oxidoreductase (decarboxylating) (EC 1.1.1.42), encoded by peg.1635.
- H+ + Oxalosuccinate => CO2 + 2-Oxoglutarate in the cytosol. Oxalosuccinate:NADP+ oxidoreductase (decarboxylating) (EC 1.1.1.42), encoded by peg.1635.
- Isocitrate <=> H2O + cis-Aconitate in the cytosol. isocitrate hydro-lyase (EC 4.2.1.3), encoded by peg.1287.
- Citrate <=> H2O + cis-Aconitate in the cytosol. citrate hydro-lyase (EC 4.2.1.3), encoded by peg.1287.